Bacteroides fragilis YCH46 (cgj-tang/MAMBO_MCMC_run), a genome-scale metabolic model of Bacteroides fragilis YCH46: subsystems with one or two reactions
The model file names no subsystems; reactions are grouped by the subsystem or pathway that their identifiers have in BiGG, VMH, KEGG or MetaCyc, so a group may be only a fragment of its pathway.

- LL-2,6-Diaminoheptanedioate + 2-Oxoglutarate <-> L-glutamate(1-) + H2O + H+ + 2,3,4,5-Tetrahydrodipicolinate in the cytosol. L,L-diaminopimelate aminotransferase (EC 2.6.1.83), encoded by 6666666.58861.peg.2728.
- L-2-Amino-6-oxopimelate -> H2O + H+ + 2,3,4,5-Tetrahydrodipicolinate in the cytosol. L-2-Amino-6-oxopimelate conversion to 2,3,4,5-Tetrahydrodipicolinate (spontaneous), no gene assigned.
Subsystem: Lysine metabolism

- 4-nitrophenyl phosphate(2-) + H2O -> H+ + phosphate + 4-Hydroxynitrobenzene, p-Nitrophenol in the cytosol. 4-Nitrophenyl phosphate phosphohydrolase (EC 3.1.3.1, 3.1.3.2, 3.1.3.41), encoded by 6666666.58861.peg.534 or 6666666.58861.peg.1122 or 6666666.58861.peg.1815.
Subsystem: Aminobenzoate degradation

- 5-amino-1-(5-phospho-D-ribosyl)imidazole-4-carboxylate + H+ -> 5-amino-1-(5-phospho-D-ribosyl)imidazole + CO2 in the cytosol. 5aizc decarboxylase (EC 4.1.1.21), encoded by 6666666.58861.peg.4507.
Subsystem: Purine catabolism

- acetoacetate + ATP + CoA -> Acetoacetyl-CoA + AMP + Diphosphate in the cytosol. Acetoacetyl-CoA:acetate CoA-transferase (EC 6.2.1.16), encoded by 6666666.58861.peg.2214 or 6666666.58861.peg.1494 or 6666666.58861.peg.3987 or 6666666.58861.peg.1886 or 6666666.58861.peg.4613 or 6666666.58861.peg.428.
- Succinyl-CoA <-> (R)-methylmalonyl-CoA(5-) in the cytosol. Methylmalonyl-CoA mutase (EC 5.4.99.2), encoded by 6666666.58861.peg.3925.
Subsystem: Propanoate metabolism

- H+ + pyruvate + Thiamine diphosphate -> CO2 + Hydroxy ethyl Thiamin diphosphate in the cytosol. pyruvatethiamin diphosphate acetaldehydetransferase (EC 2.2.1.6), encoded by 6666666.58861.peg.3883 and 295405.11.peg.3610.
Subsystem: Energy Production and Conversion

- N(2)-acetyl-L-ornithine + H2O <-> acetate + Ornithine in the cytosol. Acetylornithine deacetylase, reversible (EC 3.5.1.14, 3.5.1.16), encoded by 6666666.58861.peg.427.
Subsystem: UREA CYCLE

- Adenylylselenate + ATP -> 3'-Phosphoadenylylselenate + ADP + H+ in the cytosol. adenylyl-selenate kinase (EC 2.7.1.25), encoded by 295405.11.peg.1618.
Subsystem: Selenoamino acid metabolism

- 2-Aminoethylphosphonate + pyruvate -> L-alanine + Phosphonoacetaldehyde in the cytosol. 2 aminoethylphosphonate pyruvate transaminase (EC 2.6.1.37), encoded by 6666666.58861.peg.1900 or 6666666.58861.peg.3817.
Subsystem: Phosphonate and phosphinate metabolism

- N,N-diacetylchitobiose + H2O <-> 2 N-acetyl-D-glucosamine in the cytosol. Hexosaminidase (EC 3.2.1.52), encoded by 6666666.58861.peg.1792 or 6666666.58861.peg.3348 or 6666666.58861.peg.3946 or 6666666.58861.peg.3358 or 6666666.58861.peg.1788 or 6666666.58861.peg.2205 or 6666666.58861.peg.622 or 6666666.58861.peg.798 or 6666666.58861.peg.4395 or 6666666.58861.peg.437 or 6666666.58861.peg.1794 or 6666666.58861.peg.1091 or 6666666.58861.peg.3351 or 6666666.58861.peg.623.
- UDP-N-acetyl-alpha-D-glucosamine(2-) <-> UDP-N-acetyl-D-galactosamine(2-) in the cytosol. UDP-N-acetylglucosamine 4-epimerase (EC 5.1.3.7), encoded by 6666666.58861.peg.2645 or 6666666.58861.peg.1914 or 6666666.58861.peg.1615 or 6666666.58861.peg.2671 or 6666666.58861.peg.3767.
Subsystem: Aminosugars metabolism

- formaldehyde + H2O + NAD+ -> Formate + 2 H+ + NADH in the cytosol. aldehyde dehydrogenase (formaldehyde, NAD) (EC 1.2.1.46), no gene assigned.
- 2 H+ [cytosol] + Menaquinol 8 [cytosol] + 0.5 O2 [cytosol] -> H2O [cytosol] + 2 H+ [extracellular] + Menaquinone 8 [cytosol]. cytochrome oxidase bd (menaquinol-8: 2 protons) (EC 1.10.3.12), encoded by 6666666.58861.peg.1942 or 6666666.58861.peg.4689 or 6666666.58861.peg.1943.
Subsystem: Redox Metabolism

- amylose (n=300 repeat units, alpha-1,4-glc) + 199 H2O -> 100 D-glucose + 100 Maltose in the extracellular. amylose hydrolysis by alpha-1,4-amylase (EC 3.2.1.1), no gene assigned.
Subsystem: Starch metabolism

- chorismate + Ammonium -> anthranilate + H2O + H+ + pyruvate in the cytosol. anthranilate synthase 2 (EC 4.1.3.27), encoded by 6666666.58861.peg.2735 and 295405.11.peg.2563.
- N-(5-Phospho-D-ribosyl)anthranilate <-> 1-(2-Carboxyphenylamino)-1-deoxy-D-ribulose 5-phosphate in the cytosol. phosphoribosylanthranilate isomerase (EC 5.3.1.24), encoded by 295405.11.peg.2567.
Subsystem: Phenylalanine, tyrosine and tryptophan biosynthesis

- Choline sulfate + H2O -> Choline + H+ + sulfate in the cytosol. Choline sulfate sulfohydrolase (EC 3.1.6.6), encoded by 6666666.58861.peg.938 or 6666666.58861.peg.116.
Subsystem: Alternate Carbon and Nitrogen source, Amines and Polyamines Metabolism

- dCMP + H2O + H+ <-> dUMP + Ammonium in the cytosol. dCMP deaminase (EC 3.5.4.12), encoded by 6666666.58861.peg.1019.
- ITP(3-) + Uridine -> H+ + IDP(3-) + UMP in the cytosol. Uridine kinase (ITP:Uridine) (EC 3.2.1.18), encoded by 6666666.58861.peg.3288 or 6666666.58861.peg.4495.
Subsystem: Pyrimidine metabolism

- 4-hydroxy-2-oxoglutarate(2-) <-> glyoxylate + pyruvate in the cytosol. 2-dehydro-3-deoxy-phosphogluconate aldolase (EC 4.1.2.14), encoded by 6666666.58861.peg.2782 and 6666666.58861.peg.2782.
Subsystem: Glyoxylate and dicarboxylate metabolism

- Dihydroneopterin -> 2-Amino-4-hydroxy-6-hydroxymethyl-7,8-dihydropteridine + glycolaldehyde in the cytosol. dihydroneopterin aldolase (EC 4.1.2.25), encoded by 6666666.58861.peg.3957.
- 2-Amino-4-hydroxy-6-hydroxymethyl-7,8-dihydropteridine + 4-Aminobenzoate -> Dihydropteroate + H2O in the cytosol. dihydropteroate synthase (EC 2.5.1.15), encoded by 6666666.58861.peg.509.
Subsystem: Folate biosynthesis

- GTP + 3 H2O -> 2,5-Diamino-6-hydroxy-4-(5-phosphoribosylamino)-pyrimidine + Formate + 2 H+ + Diphosphate in the cytosol. GTP cyclohydrolase II (EC 3.5.4.25), encoded by 6666666.58861.peg.653.
- 2,5-Diamino-6-hydroxy-4-(5-phosphoribosylamino)-pyrimidine + H2O + H+ -> 5-Amino-6-(5-phosphoribosylamino)uracil + Ammonium in the cytosol. diaminohydroxyphosphoribosylaminopyrimidine deaminase (EC 3.5.4.26), encoded by 6666666.58861.peg.561 and 6666666.58861.peg.561.
Subsystem: Riboflavin metabolism

- ATP + CoA + tetradecanoate (n-C14:0) <-> AMP + Diphosphate + Tetradecanoyl-CoA (n-C14:0CoA) in the cytosol. fatty-acid--CoA ligase (tetradecanoate) (EC 6.2.1.3), encoded by 6666666.58861.peg.2214 or 6666666.58861.peg.1494 or 6666666.58861.peg.3987 or 6666666.58861.peg.1886 or 6666666.58861.peg.4613 or 6666666.58861.peg.428.
Subsystem: Fatty Acid Degradation

- Farnesyl diphosphate + Isopentenyl diphosphate -> 2-trans,6-trans,10-trans-geranylgeranyl diphosphate(3-) + Diphosphate in the cytosol. farnesyltranstransferase (EC 2.5.1.29), encoded by 6666666.58861.peg.140 or 6666666.58861.peg.140 or 6666666.58861.peg.3867.
Subsystem: Cholesterol metabolism

- Farnesyl diphosphate + Isopentenyl diphosphate -> Diphosphate + trans,trans,cis-Geranylgeranyl diphosphate in the cytosol. farnesyltranstransferase (trans,trans,cis-geranylgeranyl diphosphate-generating) (EC 6.3.2.17), encoded by 6666666.58861.peg.559.
Subsystem: N-Glycan biosynthesis

- ATP + Glycine + 5-Phospho-beta-D-ribosylamine -> ADP + N1-(5-Phospho-D-ribosyl)glycinamide + H+ + phosphate in the cytosol. phosphoribosylglycinamide synthetase (EC 6.3.4.13), encoded by 295405.11.peg.122.
- 10-Formyltetrahydrofolate + N1-(5-Phospho-D-ribosyl)glycinamide -> N2-Formyl-N1-(5-phospho-D-ribosyl)glycinamide + H+ + 5,6,7,8-Tetrahydrofolate in the cytosol. phosphoribosylglycinamide formyltransferase, irreversible (EC 2.1.2.2), encoded by 6666666.58861.peg.2239 or 295405.11.peg.251.
Subsystem: Purine synthesis

- Glycine + H+ + Lipoylprotein -> S-Aminomethyldihydrolipoylprotein + CO2 in the cytosol. glycine-cleavage complex (EC 1.4.4.2), encoded by 6666666.58861.peg.2090.
Subsystem: Glycine, serine and threonine metabolism

- S-Aminomethyldihydrolipoylprotein + 5,6,7,8-Tetrahydrofolate -> Dihydrolipolprotein + 5,10-Methylenetetrahydrofolate + Ammonium in the cytosol. glycine cleavage complex (EC 2.1.2.10), encoded by 6666666.58861.peg.4506 and 6666666.58861.peg.1358.
Subsystem: One carbon pool by folate

- ATP + Ammonium + Undecaprenyl-diphospho-N-acetylmuramoyl-(N-acetylglucosamine)-L-ala-D-glu-meso-2,6-diaminopimeloyl-D-ala-D-ala -> ADP + H+ + phosphate + Undecaprenyl-diphospho-N-acetylmuramoyl-(N-acetylglucosamine)-L-alanyl-D-glutaminyl-meso-2,6-diaminopimeloyl-D-alanyl-D-alanine in the cytosol. glutamine synthetase (uaagmda) (EC 6.3.1.2), encoded by 6666666.58861.peg.2319.
Subsystem: Peptidoglycan biosynthesis

- 4-Aminobutanoate [cytosol] + L-glutamate(1-) [extracellular] <-> 4-Aminobutanoate [extracellular] + L-glutamate(1-) [cytosol]. 4-aminobutyrate/glutamate antiport, encoded by 6666666.58861.peg.596.
Subsystem: Putative Transporters

- Glycylphenylalanine + H2O <-> Glycine + L-phenylalanine in the cytosol. hydrolysis of glycylphenylalanine (EC 3.4.11.2, 3.4.13), encoded by 6666666.58861.peg.840 or 6666666.58861.peg.3342 or 6666666.58861.peg.731 or 6666666.58861.peg.2629 or 6666666.58861.peg.4302.
Subsystem: Alternate Carbon and Nitrogen source, Dipeptide Metabolism

- CO2 + H2O <-> H+ + Bicarbonate in the cytosol. carboxylic acid dissociation (EC 4.2.1.1), encoded by 6666666.58861.peg.3391.
Subsystem: Nitrogen metabolism

- all-trans-Hexaprenyl diphosphate + Isopentenyl diphosphate -> all-trans-Heptaprenyl diphosphate + Diphosphate in the cytosol. trans-hexaprenyltranstransferase (EC 2.5.1.30), encoded by 6666666.58861.peg.140.
Subsystem: Teichoic acid biosynthesis

- 2-Oxoglutarate + L-Histidinol phosphate <-> L-glutamate(1-) + 3-(Imidazol-4-yl)-2-oxopropyl phosphate in the cytosol. Histidinol-phosphate aminotransferase (EC 2.6.1.9), encoded by 6666666.58861.peg.3281.
Subsystem: Amino acids and related molecules

- 7 Isopentenyl diphosphate + trans,trans,cis-Geranylgeranyl diphosphate -> 7 Diphosphate + Undecaprenyl diphosphate in the cytosol. di-trans,poly-cis-Decaprenyl-diphosphate:isopentenyl-diphosphate (EC 2.5.1.31), encoded by 6666666.58861.peg.559.
Subsystem: Lipids

- L-Arogenate + Oxaloacetate <-> L-aspartate(1-) + Prephenate in the cytosol. L-arogenate:2-oxoglutarate aminotransferase (EC 2.6.1.57), encoded by 295405.11.peg.3787.
- ATP + CoA + phenylacetate <-> AMP + phenylacetyl-CoA(4-) + Diphosphate in the cytosol. phenylacetate-CoA ligase (EC 6.2.1.30), no gene assigned.
Subsystem: Phenylalanine metabolism

- L-Arogenate + NAD+ <-> CO2 + NADH + L-tyrosine in the cytosol. Arogenate dehydrogenase (NAD+) (EC 1.3.1.43), encoded by 6666666.58861.peg.4079.
- 4-hydroxyphenylacetate + ATP + CoA <-> AMP + 4-Hydroxyphenylacetyl-CoA + Diphosphate in the cytosol. phenylacetate-CoA ligase (hydroxyphenylacetate) (EC 6.2.1.-), no gene assigned.
Subsystem: Tyrosine metabolism

- (S)-malate(2-) + NADP+ -> CO2 + NADPH + pyruvate in the cytosol. malic enzyme (NADP) (EC 1.1.1.40), encoded by 6666666.58861.peg.3723.
Subsystem: Anaplerotic Reactions

- H2O + 1D-myo-inositol 3-phosphate(2-) -> myo-inositol + phosphate in the cytosol. myo-inositol 3-phosphatase (EC 3.1.3.25), encoded by 6666666.58861.peg.4534.
- H2O + 1D-myo-inositol 4-phosphate(2-) -> myo-inositol + phosphate in the cytosol. myo-inositol 4-phosphatase (EC 3.1.3.25), encoded by 6666666.58861.peg.4534.
Subsystem: Inositol phosphate metabolism

- 4.5 H+ [cytosol] + NADH [cytosol] + Ubiquinone-8 [cytosol] -> 3.5 H+ [extracellular] + NAD+ [cytosol] + Ubiquinol-8 [cytosol]. NADH dehydrogenase (ubiquinone-8 & 3.5 protons) (EC 1.6.5.3), encoded by 6666666.58861.peg.920 and 6666666.58861.peg.919 and 6666666.58861.peg.921 and 6666666.58861.peg.917 and 6666666.58861.peg.923 and 6666666.58861.peg.925 and 6666666.58861.peg.922 and 6666666.58861.peg.918 and 6666666.58861.peg.924 and 6666666.58861.peg.926 and 6666666.58861.peg.924.
Subsystem: Oxidoreduction of electron transfer metabolites

- dTTP + NAD+ -> dTDP + H+ + NADP+ in the cytosol. NAD kinase (dTTP) (EC 2.7.1.23), encoded by 6666666.58861.peg.4102.
Subsystem: Nucleotides and nucleic acids

- H+ + Nicotinate + 5-Phospho-alpha-D-ribose 1-diphosphate -> Nicotinate D-ribonucleotide + Diphosphate in the cytosol. NAPRTase (EC 6.3.4.21), encoded by 6666666.58861.peg.3642.
Subsystem: Nicotinate and nicotinamide metabolism

- ATP + IDP(3-) <-> ADP + ITP(3-) in the cytosol. nucleoside-diphosphate kinase (ATP:IDP) (EC 2.7.4.6), encoded by 6666666.58861.peg.4094.
Subsystem: Purine metabolism

- H2O + NMN -> phosphate + N-Ribosylnicotinamide in the cytosol. 5-nucleotidase (dTMP) (EC 3.1.3.35, 3.1.3.5, 3.1.3.89), encoded by 6666666.58861.peg.621 or 6666666.58861.peg.620 or 6666666.58861.peg.3025 or 6666666.58861.peg.1871.
Subsystem: Vitamin B2 metabolism

- 6 Ferricytochrome c + 2 H2O + Ammonium <-> 6 Ferrocytochrome C + 8 H+ + Nitrite in the cytosol. Cytochrome c nitrite reductase (EC 1.7.2.2), encoded by 6666666.58861.peg.471.
Subsystem: Nitrate Reduction Pathway

- Orotate + 5-Phospho-alpha-D-ribose 1-diphosphate -> Orotidine 5'-phosphate + Diphosphate in the cytosol. Orotidine-5'-phosphate pyrophosphate phosphoribosyltransferase (EC 2.4.2.10), encoded by 6666666.58861.peg.564.
- dTTP + Uridine -> dTDP + H+ + UMP in the cytosol. uridine kinase (dTTP:Uridine) (EC 2.7.1.48), no gene assigned.
Subsystem: Pyrimidine synthesis

- H2O + Phosphonoacetaldehyde -> acetaldehyde + phosphate in the cytosol. phosphonoacetaldehyde hydrolase (EC 3.11.1.1), encoded by 6666666.58861.peg.3818.
Subsystem: aminophosphonate metabolism

- H+ + Precorrin 8 -> Hydrogenobyrinate in the cytosol. precorrin-8X methylmutase (EC 5.4.1.2), encoded by 6666666.58861.peg.2594.
Subsystem: Cofactor biosynthesis: Vitamin B12

- H+ + lipoamide + pyruvate -> S-Acetyldihydrolipoamide + CO2 in the cytosol. pyruvate dehydrogenase (lipoamide) (EC 1.2.4.1), no gene assigned.
- S-Acetyldihydrolipoamide + CoA <-> Acetyl-CoA + dihydrolipoamide in the cytosol. pyruvate dehydrogenase (dihydrolipoamide) reversible (EC 2.3.1.12), encoded by 6666666.58861.peg.1682.
Subsystem: Gluconeogenesis

- ATP + phosphate + pyruvate -> AMP + H+ + Phosphoenolpyruvate + Diphosphate in the cytosol. Pyruvate,phosphate dikinase. (EC 2.7.9.1), encoded by 6666666.58861.peg.2615.
Subsystem: Central Metabolism

- D-4'-Phosphopantothenate + ATP + L-cysteine -> N-((R)-4-Phosphopantothenoyl)-L-cysteine + AMP + H+ + Diphosphate in the cytosol. phosphopantothenate-cysteine ligase (EC 3.1.3.4), encoded by 6666666.58861.peg.3067.
Subsystem: CoA Biosynthesis

- 3 O2 + 2 Protoporphyrinogen IX -> 6 H2O + 2 Protoporphyrin in the cytosol. protoporphyrin hydrolase (EC 1.3.3.4), encoded by 6666666.58861.peg.1979.
Subsystem: Heme synthesis

- ATP [cytosol] + H2O [cytosol] + Raffinose [extracellular] -> ADP [cytosol] + H+ [cytosol] + phosphate [cytosol] + Raffinose [cytosol]. raffinose transport via ABC system (import), no gene assigned.
Subsystem: ATP-driven transport

- ATP + Lipoate <-> lipoyl-AMP(1-) + Diphosphate in the cytosol. RE1944 (EC 2.3.1.65), encoded by 6666666.58861.peg.1680.
Subsystem: LIPOATE METABOLISM

- ATP + H+ + sulfate -> 5'-adenylyl sulfate(2-) + Diphosphate in the cytosol. sulfate adenylyltransferase (EC 2.7.7.4), encoded by 6666666.58861.peg.1726 or 6666666.58861.peg.1727.
Subsystem: Nucleotides

- 2 H+ + 2 superoxide -> Hydrogen peroxide + O2 in the cytosol. superoxide dismutase (EC 1.15.1.1), encoded by 6666666.58861.peg.2604.
- 2 Hydrogen peroxide -> 2 H2O + O2 in the cytosol. hydrogen-peroxide:hydrogen-peroxide oxidoreductase EC:1.11.1.6, encoded by 6666666.58861.peg.1301.
Subsystem: ROS Detoxification

- 45 UDP-N-acetyl-D-galactosamine(2-) + 45 UDP-D-glucuronate <-> 45 H+ + teichuronic acid (GlcA + GalNac, 45 repeating unit) + 45 UDP + 45 UMP in the cytosol. teichuronic acid n=45 unlinked GalNAc-GlcA repeated, encoded by 6666666.58861.peg.2070.
Subsystem: Cell wall

- Hydrogen peroxide + Reduced thioredoxin -> 2 H2O + Oxidized thioredoxin in the cytosol. hydrogen peroxide reductase (thioredoxin) (EC 1.11.1.7), encoded by 6666666.58861.peg.2251 or 6666666.58861.peg.1348 or 6666666.58861.peg.3269 or 6666666.58861.peg.2754 or 6666666.58861.peg.767.
Subsystem: Cofactor and Prosthetic Group Metabolism

- ATP + Thiamin -> AMP + H+ + Thiamine diphosphate in the cytosol. Thiamin pyrophosphokinase (EC 2.7.6.2) (EC 4.2.3.1), encoded by 6666666.58861.peg.673.
Subsystem: Thiamine metabolism

- H+ + NADPH + Oxidized thioredoxin <-> NADP+ + Reduced thioredoxin in the cytosol. Thioredoxin reductase (EC 1.8.1.9), encoded by 6666666.58861.peg.1090.
Subsystem: Sulfur metabolism

- C-(3-Indolyl)-glycerol 3-phosphate <-> Glyceraldehyde 3-phosphate + Indole in the cytosol. (1S,2R)-1-C-(indol-3-yl)glycerol 3-phosphate (EC 4.2.1.20), encoded by 6666666.58861.peg.1761 or (6666666.58861.peg.2734 and 6666666.58861.peg.2740).
- Indole + L-serine <-> H2O + L-tryptophan in the cytosol. Tryptophan synthase (indole), reversible (EC 4.2.1.20), encoded by 6666666.58861.peg.1761 or (6666666.58861.peg.2734 and 6666666.58861.peg.2740).
Subsystem: Tryptophan metabolism